Urea cycle in Escherichia coli UMNK88
Subsystem of AGORA2 Escherichia coli UMNK88, a genome-scale metabolic model of Escherichia coli UMNK88, version 2.01. It holds 7 reactions and 10 genes.

1. N-acetylglutamate synthase (ACGS), EC 2.3.1.1
   Acetyl-CoA + L-glutamate => N-acetyl-L-glutamate(2-) + CoA + H+  (cytosol)
   Genes: 696406.3.3438_1.peg

2. Acetylornithine deacetylase, reversible (ACODAr), EC 3.5.1.14, 3.5.1.16
   N(2)-acetyl-L-ornithine + H2O <=> Acetate + Ornithine  (cytosol)
   Genes: 696406.3.1606_14.peg or 696406.3.2175_10.peg or 696406.3.3275.peg or 696406.3.4041.peg

3. ornithine carbamoyltransferase (OCBT), EC 2.1.3.3
   Carbamoyl phosphate + Ornithine <=> L-citrulline + H+ + phosphate  (cytosol)
   Genes: 696406.3.5079_21.peg

4. Ornithine Decarboxylase (ORNDC), EC 4.1.1.17
   H+ + Ornithine => CO2 + Putrescine  (cytosol)
   Genes: UMNK88_RS18215 or UMNK88_RS03585

5. Spermidine Synthase (SPMS), EC 2.5.1.16
   S-Adenosylmethioninamine + Putrescine => 5-Methylthioadenosine + H+ + Spermidine  (cytosol)
   Genes: UMNK88_RS00615

6. N-acetyl-g-glutamyl-phosphate reductase (AGPR), EC 1.2.1.38
   2-acetamido-5-oxopentanoate + NADP+ + phosphate <=> N-acetyl-L-gamma-glutamyl phosphate(3-) + H+ + NADPH  (cytosol)
   Genes: 696406.3.4695.peg

7. L-Glutamate 5-Semialdehyde Dehydratase (Spontaneous) (G5SADs)
   L-Glutamate 5-semialdehyde => 1-Pyrroline-5-carboxylate + H2O + H+  (cytosol)

Genes: 696406.3.3438_1.peg, 696406.3.1606_14.peg, 696406.3.2175_10.peg, 696406.3.3275.peg, 696406.3.4041.peg, 696406.3.4695.peg, 696406.3.5079_21.peg, UMNK88_RS18215, UMNK88_RS03585, UMNK88_RS00615